Reactions with no subsystem in an organism or community that the file does not name (part 1 of 6)
Subsystem of bin_003 (David-Lee86/min-com-choc), a genome-scale metabolic model of an organism or community that the file does not name. It holds 1101 reactions and 867 genes.

- dioxygen + 4 H+ + 4 e- -> 2 H2O in the cytosol. RXN0-5265, no gene assigned.
- urea-1-carboxylate + H2O + 3 H+ -> 2 ammonium + 2 CO2 in the cytosol. Urea-1-carboxylate amidohydrolase, encoded by (bin_003_contig10_150163_150837_-) or (bin_003_contig5_201090_202076_+) or (bin_003_contig5_5370_7313_+).
- 4 H+ [cytosol] -> 4 H+ [extracellular]. vectoral H+ export, no gene assigned.
- a protein with incorrect disulfide bonds -> a protein with correct disulfide bonds in the cytosol. protein disulfide isomerase, encoded by (bin_003_contig1_151060_151479_-) or (bin_003_contig1_151476_152522_-) or (bin_003_contig1_264747_265304_+) or (bin_003_contig6_164128_164271_+) or (bin_003_contig2_5675_6304_+) or (bin_003_contig5_191641_193401_+) or (bin_003_contig6_164399_164839_+) or (bin_003_contig4_13440_14585_+).
- H+ [cytosol] -> H+ [extracellular]. proton transport via diffusion (extracellular to periplasm), no gene assigned.
- S-adenosyl-L-methionine + a guanine37 in tRNA -> an N1-methylguanine37 in tRNA + S-adenosyl-L-homocysteine + H+ in the cytosol. MJ0883 (gene name), encoded by bin_003_contig6_312708_313472_+.
- S-adenosyl-L-methionine + guanine37 in tRNAPhe -> an N1-methylguanine37 in tRNAPhe + S-adenosyl-L-homocysteine + H+ in the cytosol. RXN-14517, encoded by bin_003_contig6_312708_313472_+.
- arsenate [extracellular] + ATP [cytosol] + H2O [cytosol] -> arsenate [cytosol] + ADP [cytosol] + phosphate [cytosol] + H+ [cytosol]. RXN-22326, encoded by (bin_003_contig7_233614_234387_-) or (bin_003_contig1_145000_145767_+).
- arsenate + glutathione + a reduced glutaredoxin + 2 H+ -> arsenous acid + a [glutaredoxin]-glutathione disulfide + H2O in the cytosol. arsenate reductase (glutaredoxin), encoded by bin_003_contig1_172588_172956_-.
- arsenous acid <-> arsenite + H+ in the cytosol. RXN-22315, no gene assigned.
- arsenite <-> arsenite2- + H+ in the cytosol. RXN-22316, no gene assigned.
- arsenite2- <-> arsenite3- + H+ in the cytosol. RXN-22317, no gene assigned.
- arsenous acid + 3 glutathione -> arsenic triglutathione + 3 H2O in the cytosol. RXN-21019, no gene assigned.
- an [arsenate reductase]-L-cysteine + arsenate + H+ -> thiarsahydroxy-[arsenate reductase] + H2O in the cytosol. RXN-21024, no gene assigned.
- thiarsahydroxy-[arsenate reductase] + glutathione + H+ -> S-glutathionyl-thiarsahydroxy-[arsenate reductase] + H2O in the cytosol. RXN-21025, no gene assigned.
- S-glutathionyl-thiarsahydroxy-[arsenate reductase] + a reduced glutaredoxin -> S-arsorososulfanethiol-[arsenate reductase] + a [glutaredoxin]-glutathione disulfide + H2O in the cytosol. RXN-21026, no gene assigned.
- S-arsorososulfanethiol-[arsenate reductase] + 2 H2O -> an [arsenate reductase]-L-cysteine + arsenite + H+ in the cytosol. RXN-21027, no gene assigned.
- ATP [cytosol] + phosphate [extracellular] + H2O [cytosol] -> ADP [cytosol] + 2 phosphate [cytosol] + H+ [cytosol]. Orthophosphate-ABC transport, encoded by (bin_003_contig7_233614_234387_-) or (bin_003_contig1_145000_145767_+).
- β-D-glucopyranose 1-phosphate <-> β-D-glucose 6-phosphate in the cytosol. beta-phosphoglucomutase, encoded by (bin_003_contig6_304717_304881_+) or (bin_003_contig12_70416_71084_+) or (bin_003_contig6_304875_305315_+).
- glucose-1,6-bisphosphate + a β-phosphoglucomutase + H+ <-> β-D-glucose 6-phosphate + a phosphorylated β-phosphoglucomutase in the cytosol. RXN-16996, no gene assigned.
- α-D-glucose 6-phosphate <-> β-D-glucose 6-phosphate in the cytosol. alpha-D-Glucose 6-phosphate ketol-isomerase, encoded by bin_003_contig3_112477_113352_+.
- a phosphorylated β-phosphoglucomutase + β-D-glucopyranose 1-phosphate <-> glucose-1,6-bisphosphate + a β-phosphoglucomutase + H+ in the cytosol. RXN-16995, no gene assigned.
- XMP + ammonia + ATP <-> GMP + AMP + diphosphate + H+ in the cytosol. Xanthosine-5'-phosphate:ammonia ligase (AMP-forming), no gene assigned.
- GMP + NADPH + 2 H+ -> IMP + ammonium + NADP+ in the cytosol. NADH:guanosine-5'-phosphate oxidoreductase(deaminating), encoded by bin_003_contig4_85404_86444_+.
- 4-hydroxybenzoyl-CoA + H2O -> H+ + 4-Hydroxybenzoate + coenzyme A in the cytosol. 4-Hydroxybenzoyl-CoA hydrolase, encoded by bin_003_contig10_130143_130547_-.
- all-trans-hexaprenyl diphosphate + 4-Hydroxybenzoate -> 4-hydroxy-3-hexaprenylbenzoate + diphosphate in the cytosol. rxn03894, encoded by bin_003_contig5_333293_334177_-.
- an isoprenoid diphosphate + 4-Hydroxybenzoate -> a 4-hydroxy-3-polyprenylbenzoate + diphosphate in the cytosol. 4-hydroxybenzoate nonaprenyltransferase, encoded by bin_003_contig5_333293_334177_-.
- a 4-hydroxy-3-polyprenylbenzoate + H+ -> a 2-(all-trans-polyprenyl)phenol + CO2 in the cytosol. RXN-15309, encoded by bin_003_contig7_10557_12041_-.
- D-gluconate 6-phosphate + NAD+ <-> D-ribulose 5-phosphate + CO2 + NADH in the cytosol. rxn11040, encoded by bin_003_contig9_14792_16204_-.
- D-gluconate 6-phosphate + NAD(P)+ <-> D-ribulose 5-phosphate + CO2 + NAD(P)H in the cytosol. phosphogluconate dehydrogenase [NAD(P)+-dependent, decarboxylating], encoded by bin_003_contig9_14792_16204_-.
- a protein with a disulfide bond + NAD(P)H + H+ -> a protein with reduced L-cysteine residues + NAD(P)+ in the cytosol. NAD(P)H2:protein-disulfide oxidoreductase, encoded by (bin_003_contig5_191641_193401_+) or (bin_003_contig7_68324_68656_-) or (bin_003_contig1_11299_11664_-).
- D-glycerate + NAD(P)+ <-> hydroxypyruvate + NAD(P)H + H+ in the cytosol. D-Glycerate:NADP+ 2-oxidoreductase, encoded by (bin_003_contig3_382300_383226_-) or (bin_003_contig11_64500_65198_+) or (bin_003_contig7_196713_197582_+) or (bin_003_contig12_162649_163692_-) or (bin_003_contig11_65219_65458_+).
- sn-glycerol 1-phosphate + NAD(P)+ <-> glycerone phosphate + NAD(P)H + H+ in the cytosol. AraM, encoded by (bin_003_contig3_208696_209247_+) or (bin_003_contig3_208149_208685_+) or (bin_003_contig6_28747_29835_+).
- β-D-fructofuranose 1-phosphate <-> glycerone phosphate + D-glyceraldehyde in the cytosol. D-Fructose 1-phosphate D-glyceraldehyde-3-phosphate-lyase, encoded by (bin_003_contig3_351555_352415_-) or (bin_003_contig9_85480_86532_-) or (bin_003_contig13_209407_210258_-) or (bin_003_contig3_347123_347845_-) or (bin_003_contig13_208298_209161_-) or (bin_003_contig6_136064_137143_+).
- D-sedoheptulose 1-phosphate <-> glycerone phosphate + D-erythrose in the cytosol. RXN-19916, encoded by (bin_003_contig3_351555_352415_-) or (bin_003_contig9_85480_86532_-) or (bin_003_contig13_209407_210258_-) or (bin_003_contig3_347123_347845_-) or (bin_003_contig13_208298_209161_-) or (bin_003_contig6_136064_137143_+).
- D-sedoheptulose 1,7-bisphosphate <-> glycerone phosphate + D-erythrose 4-phosphate in the cytosol. Sedoheptulose 1,7-bisphosphate D-glyceraldehyde-3-phosphate-lyase, encoded by (bin_003_contig3_351555_352415_-) or (bin_003_contig9_85480_86532_-) or (bin_003_contig13_209407_210258_-) or (bin_003_contig3_347123_347845_-) or (bin_003_contig13_208298_209161_-) or (bin_003_contig6_136064_137143_+).
- glycerone phosphate + NADH + H+ -> sn-glycerol 3-phosphate + NAD+ in the cytosol. glycerol-3-phosphate dehydrogenase [NAD+], encoded by bin_003_contig2_79071_80090_+.
- menaquinone-9 + sn-glycerol 3-phosphate -> menaquinol-9 + glycerone phosphate in the cytosol. RXN-21405, encoded by bin_003_contig11_136409_137917_-.
- 2 menaquinol-9 [cytosol] + 4 H+ [cytosol] + dioxygen [cytosol] -> 2 menaquinone-9 [cytosol] + 4 H+ [extracellular] + 2 H2O [cytosol]. RXN-21392, encoded by (bin_003_contig6_45098_46102_+) or (bin_003_contig10_132314_133885_-) or (bin_003_contig10_131163_132302_-) or (bin_003_contig6_43680_45095_+).
- menaquinone-9 [cytosol] + 2 H+ [extracellular] + 2 e- [cytosol] -> menaquinol-9 [cytosol]. RXN-21413, no gene assigned.
- menaquinone-9 [cytosol] + 5 H+ [cytosol] + NADH [cytosol] -> 4 H+ [extracellular] + menaquinol-9 [cytosol] + NAD+ [cytosol]. RXN-21415, encoded by (bin_003_contig9_179681_181144_-) or (bin_003_contig9_185584_186126_-) or (bin_003_contig9_191283_191798_-) or (bin_003_contig9_193717_194397_-) or (bin_003_contig9_187112_189835_-) or (bin_003_contig9_181151_182728_-) or (bin_003_contig9_182891_184726_-) or (bin_003_contig9_194413_194856_-) or (bin_003_contig9_184723_185025_-) or (bin_003_contig9_191801_193600_-) or (bin_003_contig9_185022_185573_-) or (bin_003_contig9_189940_191286_-) or (bin_003_contig12_206032_207336_-) or (bin_003_contig9_186138_187115_-).
- menaquinone-9 + (S)-malate -> menaquinol-9 + oxaloacetate in the cytosol. RXN-21557, encoded by (bin_003_contig11_26264_26668_-) or (bin_003_contig11_25059_26183_-).
- D-tartrate <-> H2O + oxaloacetate in the cytosol. D(-)-tartrate dehydratase, encoded by bin_003_contig12_153499_155142_+.
- L-aspartate + 2-oxoglutarate <-> oxaloacetate + L-glutamate in the cytosol. L-aspartate:2-oxoglutarate aminotransferase, encoded by (bin_003_contig12_361412_362602_+) or (bin_003_contig5_202930_204132_-) or (bin_003_contig11_185407_186627_+) or (bin_003_contig12_85195_86415_-).
- L-glutamate + (S)-2-aminobutanoate + ATP -> γ-L-glutamyl-(S)-2-aminobutanoate + ADP + phosphate + H+ in the cytosol. RXN-20400, encoded by bin_003_contig6_305772_307376_+.
- glycine + γ-L-glutamyl-(S)-2-aminobutanoate + ATP -> ophthalmate + ADP + phosphate + H+ in the cytosol. RXN-20401, encoded by bin_003_contig6_70506_71450_-.
- L-glutamate + L-alanine + ATP -> γ-L-glutamyl-D-alanine + ADP + phosphate + H+ in the cytosol. RXN-20406, encoded by bin_003_contig6_305772_307376_+.
- glycine + γ-L-glutamyl-D-alanine + ATP -> norophthalmate + ADP + phosphate + H+ in the cytosol. RXN-20407, encoded by bin_003_contig6_70506_71450_-.
- L-cysteate + 2-oxoglutarate <-> 3-sulfopyruvate + L-glutamate in the cytosol. L-aspartate:2-oxoglutarate aminotransferase, encoded by (bin_003_contig12_361412_362602_+) or (bin_003_contig5_202930_204132_-) or (bin_003_contig11_185407_186627_+) or (bin_003_contig12_85195_86415_-).
- an aromatic amino acid + 2-oxoglutarate <-> an aromatic 2-oxo-acid + L-glutamate in the cytosol. L-Tyrosine:2-oxoglutarate aminotransferase, encoded by (bin_003_contig5_313085_314293_-) or (bin_003_contig12_361412_362602_+).
- a (6S)-5-formyltetrahydrofolate + L-glutamate + ATP -> a (6S)-5-formyltetrahydrofolate + ADP + phosphate in the cytosol. RXN-6341, encoded by bin_003_contig9_221719_222987_-.
- L-glutamate + tetrahydropteroate + ATP -> 5,6,7,8-tetrahydrofolate + phosphate + ADP + H+ in the cytosol. RXN2DNV-43, encoded by bin_003_contig9_221719_222987_-.
- L-methionine + 2-oxoglutarate <-> 4-(methylsulfanyl)-2-oxobutanoate + L-glutamate in the cytosol. 2-keto-4-methylthiobutyrate transamination, encoded by bin_003_contig10_460891_462051_+.
- L-methionine + 3-phenyl-2-oxopropanoate <-> 4-(methylsulfanyl)-2-oxobutanoate + L-phenylalanine in the cytosol. methionine--phenylpyruvate transaminase, no gene assigned.
- H+ + 4-(methylsulfanyl)-2-oxobutanoate -> 3-(methylsulfanyl)propanal + CO2 in the cytosol. decarboxylase, encoded by bin_003_contig1_240428_242083_+.
- L-tyrosine + 3-phenyl-2-oxopropanoate <-> 3-(4-hydroxyphenyl)pyruvate + L-phenylalanine in the cytosol. Aminotransferase, encoded by (bin_003_contig5_313085_314293_-) or (bin_003_contig12_361412_362602_+).
- L-phenylalanine + dioxygen + H2O -> 3-phenyl-2-oxopropanoate + ammonia + hydrogen peroxide + H+ in the cytosol. L-amino-acid oxidase, encoded by bin_003_contig1_67366_68985_-.
- 3-phenyl-2-oxopropanoate + dioxygen -> (2-hydroxyphenyl)acetate + CO2 in the cytosol. 2-oxo-3-phenylpropanoate dioxygenase, encoded by bin_003_contig11_54476_55078_+.
- 3-phenyl-2-oxopropanoate <-> enol-phenylpyruvate in the cytosol. Phenylpyruvate keto-enol-isomerase, no gene assigned.
- 3-(4-hydroxyphenyl)pyruvate + dioxygen -> CO2 + homogentisate in the cytosol. 4-Hydroxyphenylpyruvate:oxygen oxidoreductase, encoded by bin_003_contig11_54476_55078_+.
- 3-(4-hydroxyphenyl)pyruvate + H+ -> (4-hydroxyphenyl)acetaldehyde + CO2 in the cytosol. 4-hydroxyphenylpyruvate carboxy-lyase, no gene assigned.
- 2-oxoglutarate + L-alanine <-> L-glutamate + pyruvate in the cytosol. L-alanine:2-oxoglutarate aminotransferase, encoded by (bin_003_contig1_247076_248308_+) or (bin_003_contig9_197403_198620_+).
- H+ + pyruvate + phosphate + dioxygen -> acetyl phosphate + CO2 + hydrogen peroxide in the cytosol. Pyruvate:oxygen 2-oxidoreductase (phosphorylating), encoded by bin_003_contig12_416408_418129_+.
- 3-chloro-D-alanine + H2O <-> pyruvate + ammonium + chloride + H+ in the cytosol. 3-chloro-D-alanine dehydrochlorinase, encoded by bin_003_contig3_287208_288206_-.
- 3-chloro-D-alanine <-> 2-aminoprop-2-enoate + chloride + H+ in the cytosol. RXN-15584, no gene assigned.
- 2-aminoprop-2-enoate + H2O -> pyruvate + ammonium in the cytosol. 2-Aminoacrylate aminohydrolase, no gene assigned.
- (4R)-4-hydroxy-2-oxoglutarate <-> glyoxylate + pyruvate in the cytosol. 4-hydroxy-2-oxoglutarate aldolase, encoded by bin_003_contig3_184483_185121_-.
- glyoxylate + NADPH + H+ -> glycolate + NADP+ in the cytosol. Glycolate:NADP+ oxidoreductase, encoded by (bin_003_contig7_196713_197582_+) or (bin_003_contig3_382300_383226_-) or (bin_003_contig12_162649_163692_-).
- H2O + a haloacetate <-> glycolate + a halide anion + H+ in the cytosol. haloacetate dehalogenase, encoded by bin_003_contig12_138082_138978_-.
- 2-chloroacetate + H2O <-> H+ + glycolate + chloride in the cytosol. chloroacetate dehalogenase, encoded by bin_003_contig12_138082_138978_-.
- an organic molecule + chloride + hydrogen peroxide + H+ -> an organochlorine compound + 2 H2O in the cytosol. CPO, encoded by bin_003_contig6_37870_38694_+.
- (4S)-4-hydroxy-2-oxoglutarate <-> glyoxylate + pyruvate in the cytosol. L-4-hydroxy-2-oxoglutarate aldolase, encoded by bin_003_contig3_184483_185121_-.
- (S)-ureidoglycine + glyoxylate <-> N-carbamoyl-2-oxoglycine + glycine in the cytosol. RXN-11141, encoded by (bin_003_contig10_468381_469208_-) or (bin_003_contig10_469187_469615_-).
- D-allothreonine <-> glycine + acetaldehyde in the cytosol. rxn11730, encoded by bin_003_contig2_38329_39474_-.
- D-threonine <-> glycine + acetaldehyde in the cytosol. D-threonine acetaldehyde-lyase (glycine-forming), encoded by bin_003_contig2_38329_39474_-.
- L-allo-threonine <-> glycine + acetaldehyde in the cytosol. L-Allothreonine acetaldehyde-lyase, encoded by bin_003_contig12_418181_419197_+.
- 3-benzyl-3,6 -bis(cysteinylglycine)- 6-(hydroxymethyl)-diketopiperazine + 2 H2O <-> 3-benzyl-3,6 -bis(cysteinyl)- 6-(hydroxymethyl)-diketopiperazine + 2 glycine in the cytosol. RXN-15682, encoded by bin_003_contig11_46576_47625_+.
- L-threo-3-phenylserine <-> glycine + benzaldehyde in the cytosol. phenylserine aldolase, encoded by bin_003_contig12_418181_419197_+.
- 4-hydroxy-L-threonine <-> glycine + glycolaldehyde in the cytosol. 4-hydroxy-L-threonine aldolase, encoded by bin_003_contig12_418181_419197_+.
- D-erythro-7,8-dihydroneopterin + dioxygen <-> 7,8-dihydroxanthopterin + formate + glycolaldehyde + H+ in the cytosol. RXN-16480, encoded by bin_003_contig13_185163_185522_+.
- formate + 2 an oxidized ferredoxin [iron-sulfur] cluster -> CO2 + H+ + 2 a reduced ferredoxin [iron-sulfur] cluster in the cytosol. FDH-H, no gene assigned.
- H2 + 2 an oxidized ferredoxin [iron-sulfur] cluster <-> 2 a reduced ferredoxin [iron-sulfur] cluster + 2 H+ in the cytosol. hydrogenase, no gene assigned.
- a [ThiI sulfur-carrier protein]-S-sulfanyl-L-cysteine + a uracil in tRNA + ATP + 2 a reduced ferredoxin [iron-sulfur] cluster + H+ -> a 4-thiouracil in tRNA + a [ThiI sulfur-carrier protein]-L-cysteine + AMP + diphosphate + 2 an oxidized ferredoxin [iron-sulfur] cluster in the cytosol. RXN-18388, encoded by bin_003_contig10_343459_344907_-.
- an [L-cysteine desulfurase]-S-sulfanyl-L-cysteine + a [ThiI sulfur-carrier protein]-L-cysteine <-> an [L-cysteine desulfurase]-L-cysteine + a [ThiI sulfur-carrier protein]-S-sulfanyl-L-cysteine in the cytosol. RXN-14382, no gene assigned.
- an [L-cysteine desulfurase]-S-sulfanyl-L-cysteine + an unsulfurated <-> an [L-cysteine desulfurase]-L-cysteine + a sulfurated in the cytosol. RXN-12587, no gene assigned.
- L-cysteine + an [L-cysteine desulfurase]-L-cysteine <-> L-alanine + an [L-cysteine desulfurase]-S-sulfanyl-L-cysteine in the cytosol. IscS, no gene assigned.
- H+ + pimeloyl-CoA + L-alanine -> CO2 + coenzyme A + (8S)-8-amino-7-oxononanoate in the cytosol. 6-Carboxyhexanoyl-CoA:L-alanine C-carboxyhexanoyltransferase, encoded by bin_003_contig10_97042_98193_-.
- a pimeloyl-[acp] + L-alanine + H+ -> (8S)-8-amino-7-oxononanoate + CO2 + a soluble [acyl-carrier protein] in the cytosol. RXN-11484, encoded by bin_003_contig10_97042_98193_-.
- S-adenosyl-L-methionine + a 3-oxooctanoyl-[acp] <-> a soluble [acyl-carrier protein] + S-methyl-5'-thioadenosine + AAI-1 + H+ in the cytosol. Acyl-homoserine-lactone synthase, encoded by bin_003_contig12_300475_301089_-.
- S-adenosyl-L-methionine + a butanoyl-[acp] <-> a soluble [acyl-carrier protein] + S-methyl-5'-thioadenosine + PAI-1-2 + H+ in the cytosol. N-butyryl-L-homoserine lactone synthase, encoded by bin_003_contig12_300475_301089_-.
- S-adenosyl-L-methionine + a 3-oxododecanoyl-[acp] <-> a soluble [acyl-carrier protein] + S-methyl-5'-thioadenosine + PAI-1 + H+ in the cytosol. N-(3-oxo-dodecanoyl)-L-homoserine lactone synthase, encoded by bin_003_contig12_300475_301089_-.
- S-adenosyl-L-methionine + a (3R)-3-hydroxybutanoyl-[acp] <-> a soluble [acyl-carrier protein] + S-methyl-5'-thioadenosine + HAI-1 + H+ in the cytosol. Acyl-homoserine-lactone synthase, encoded by bin_003_contig12_300475_301089_-.
- S-adenosyl-L-methionine + a 3-oxohexanoyl-[acp] <-> a soluble [acyl-carrier protein] + S-methyl-5'-thioadenosine + VAI-1 + H+ in the cytosol. Acyl-homoserine-lactone synthase, encoded by bin_003_contig12_300475_301089_-.
- S-adenosyl-L-methionine + an octanoyl-[acp] <-> a soluble [acyl-carrier protein] + S-methyl-5'-thioadenosine + VAI-1-2 + H+ in the cytosol. Acyl-homoserine-lactone synthase, encoded by bin_003_contig12_300475_301089_-.
- an acyl-[acyl-carrier protein] + a 1-lysophosphatidylethanolamine <-> a soluble [acyl-carrier protein] + a phosphatidylethanolamine in the cytosol. acyl-[acyl-carrier protein]:O-(2-acyl-sn-glycero-3-phospho)-ethanolamine O-acyltransferase, encoded by (bin_003_contig6_209983_211500_+) or (bin_003_contig6_209349_210023_+).
- palmitate + a soluble [acyl-carrier protein] + ATP -> a palmitoyl-[acp] + AMP + diphosphate in the cytosol. acyl-[acyl-carrier-protein] synthetase  (n-C16:0), encoded by (bin_003_contig6_209983_211500_+) or (bin_003_contig6_209349_210023_+).
- tetradecanoate + a soluble [acyl-carrier protein] + ATP -> a myristoyl-[acp] + AMP + diphosphate in the cytosol. acyl-[acyl-carrier-protein] synthetase (n-C14:0), encoded by (bin_003_contig6_209983_211500_+) or (bin_003_contig6_209349_210023_+).
- a myristoyl-[acp] + α-Kdo-(2->4)-α-Kdo-(2->6)-(octadecanoyl)-lipid IVA (H. pylori) -> α-D-Kdo-(2→4)-α-D-Kdo-(2→6)-lipid A (H. pylori) + a soluble [acyl-carrier protein] in the cytosol. RXN2DNV-7, encoded by bin_003_contig3_190913_191890_-.
- a long-chain fatty acid + a soluble [acyl-carrier protein] + ATP -> a long-chain fatty acyl-[acyl-carrier protein] + AMP + diphosphate in the cytosol. acyl-ACP synthetase, encoded by (bin_003_contig6_209983_211500_+) or (bin_003_contig6_209349_210023_+).
- an octanoyl-[acp] + [glycine cleavage system lipoyl-carrier protein]-L-lysine <-> a [glycine-cleavage complex H protein] N6-octanoyl-L-lysine + a soluble [acyl-carrier protein] + H+ in the cytosol. octanoyl:GcvH transferase, encoded by bin_003_contig10_196954_197604_+.
- 2 S-adenosyl-L-methionine + a [glycine-cleavage complex H protein] N6-octanoyl-L-lysine + 2 a sulfurated + 2 a reduced [2Fe-2S] ferredoxin -> a [glycine-cleavage complex H protein] N6-[(R)-lipoyl]-L-lysine + 2 L-methionine + 2 5'-deoxyadenosine + 2 an unsulfurated + 2 an oxidized [2Fe-2S] ferredoxin in the cytosol. RXN-14950, encoded by bin_003_contig10_197781_198746_+.
- 2 S-adenosyl-L-methionine + a [2-oxoglutarate-dehydrogenase E2 protein] N6-octanoyl-L-lysine + 2 a sulfurated + 2 a reduced [2Fe-2S] ferredoxin <-> a [2-oxoglutarate dehydrogenase E2 protein] N6-lipoyl-L-lysine + 2 L-methionine + 2 5'-deoxyadenosine + 2 an unsulfurated + 2 an oxidized [2Fe-2S] ferredoxin in the cytosol. RXN-14959, encoded by bin_003_contig10_197781_198746_+.
- 2 S-adenosyl-L-methionine + a [pyruvate dehydrogenase E2 protein] N6-octanoyl-L-lysine + 2 a sulfurated + 2 a reduced [2Fe-2S] ferredoxin <-> a [pyruvate dehydrogenase E2 protein] N6-lipoyl-L-lysine + 2 L-methionine + 2 5'-deoxyadenosine + 2 an unsulfurated + 2 an oxidized [2Fe-2S] ferredoxin in the cytosol. RXN-14957, encoded by bin_003_contig10_197781_198746_+.
- L-methionine + acetyl-CoA -> N-acetyl-L-methionine + coenzyme A + H+ in the cytosol. RXN0-6948, encoded by (bin_003_contig8_40661_42034_+) or (bin_003_contig6_235019_236347_-) or (bin_003_contig8_38578_39351_+).
- L-methionine + an oxidized thioredoxin + H2O <-> L-methionine-(R)-S-oxide + a reduced thioredoxin in the cytosol. FRMsr, encoded by bin_003_contig3_162381_162881_-.
- a [3-mercaptopyruvate sulfurtransferase]-S-sulfanyl-L-cysteine + a reduced thioredoxin -> a [3-mercaptopyruvate sulfurtransferase]-L-cysteine + hydrogen sulfide + an oxidized thioredoxin in the cytosol. RXN-18703, no gene assigned.
- O-succinyl-L-homoserine + hydrogen sulfide <-> H+ + L-homocysteine + succinate in the cytosol. O-Succinyl-L-homoserine succinate-lyase (adding cysteine), encoded by bin_003_contig8_28397_29557_+.
- methylcob(III)alamin-[methionine synthase] + L-homocysteine -> cob(I)alamin-[methionine synthase] + L-methionine + H+ in the cytosol. RXN-21538, no gene assigned.
- O-succinyl-L-homoserine + methanethiol <-> L-methionine + succinate + H+ in the cytosol. O-succinylhomoserine lyase (methanethiol), encoded by bin_003_contig8_28397_29557_+.
- L-methionine + hydrogen peroxide -> L-methionine-(S)-S-oxide + H2O in the cytosol. RXN0-7187, no gene assigned.
- L-methionine + hydrogen peroxide -> L-methionine S-oxide + H2O in the cytosol. L-methionine S-oxide reductase (H2O2), no gene assigned.
- L-methionine + hydrogen peroxide -> L-methionine-(R)-S-oxide + H2O in the cytosol. RXN0-7188, no gene assigned.
- L-methionine + H2O -> methanethiol + 2-oxobutanoate + ammonium in the cytosol. L-Methionine methanethiol-lyase (deaminating), encoded by bin_003_contig4_124351_125379_-.
- ubiquinone-6 + succinate -> ubiquinol-6 + fumarate in the cytosol. succinate dehydrogenase (ubiquinone), encoded by (bin_003_contig10_140943_141659_-) or (bin_003_contig10_143782_143979_-) or (bin_003_contig12_148436_151216_-) or (bin_003_contig10_141674_143440_-).
- 5'-phosphoribosyl-4-(N-succinocarboxamide)-5-aminoimidazole <-> fumarate + 5-amino-1-(5-phospho-D-ribosyl)imidazole-4-carboxamide in the cytosol. 1-(5'-Phosphoribosyl)-5-amino-4-(N-succinocarboxamide)-imidazole, encoded by bin_003_contig12_190355_191725_+.
- a rhodoquinol + fumarate -> a rhodoquinone + succinate in the cytosol. succinate dehydrogenase (ubiquinone), encoded by (bin_003_contig10_140943_141659_-) or (bin_003_contig10_143782_143979_-) or (bin_003_contig12_148436_151216_-) or (bin_003_contig10_141674_143440_-).
- a rhodoquinone + 2 H+ + 2 e- -> a rhodoquinol in the cytosol. RXN-14962, no gene assigned.
- menaquinone-9 + succinate -> menaquinol-9 + fumarate in the cytosol. succinate dehydrogenase (ubiquinone), encoded by (bin_003_contig10_140943_141659_-) or (bin_003_contig10_143782_143979_-) or (bin_003_contig12_148436_151216_-) or (bin_003_contig10_141674_143440_-).
- fumarate + 2 H+ + 2 e- -> succinate in the cytosol. RXN0-5245, no gene assigned.
- caldariellaquinone + succinate -> caldariellaquinol + fumarate in the cytosol. succinate dehydrogenase (ubiquinone), encoded by (bin_003_contig10_140943_141659_-) or (bin_003_contig10_143782_143979_-) or (bin_003_contig12_148436_151216_-) or (bin_003_contig10_141674_143440_-).
- canavaninosuccinate <-> L-canavanine + fumarate in the cytosol. RXN-22, encoded by (bin_003_contig8_40661_42034_+) or (bin_003_contig10_37902_39329_-).
- L-cysteine + fumarate -> S-(2-succinyl)-L-cysteine in the cytosol. RXN-22606, no gene assigned.
- glutathione + fumarate -> S-(2-succinyl)-glutathione in the cytosol. RXN-22643, no gene assigned.
- succinate + coenzyme A + ATP <-> succinyl-CoA + ADP + phosphate in the cytosol. Succinate:CoA ligase (ADP-forming), encoded by (bin_003_contig10_134589_135464_-) or (bin_003_contig10_135464_136630_-).
- L-ornithine + succinyl-CoA -> H+ + N2-succinyl-L-ornithine + coenzyme A in the cytosol. ornithine N-succinyltransferase, encoded by bin_003_contig12_84155_85198_-.
- a 5-methyltetrahydrofolate + cob(I)alamin-[methionine synthase] + H+ -> a tetrahydrofolate + methylcob(III)alamin-[methionine synthase] in the cytosol. RXN-21539, no gene assigned.
- an N10-formyltetrahydrofolate + an L-methionyl-[initiator tRNAMet] <-> a tetrahydrofolate + an N-formyl-L-methionyl-[initiator tRNAmet] + H+ in the cytosol. 10-formyltetrahydrofolate:L-methionyl-tRNA N-formyltransferase, encoded by bin_003_contig11_230623_231567_-.
- a tetrahydrofolate + H2O -> 5,6,7,8-tetrahydrofolate + L-glutamate in the cytosol. Folatepolyglutamate(n), encoded by bin_003_contig5_347629_349380_-.
- S-adenosyl-L-methionine + L-homocysteine -> L-methionine + S-adenosyl-L-homocysteine + H+ in the cytosol. S-Adenosyl-L-methionine:L-homocysteine S-methyltransferase, encoded by bin_003_contig1_27300_28238_+.
- S-methyl-L-methionine + L-homocysteine -> H+ + 2 L-methionine in the cytosol. Homocysteine Methyltransferase, encoded by bin_003_contig1_27300_28238_+.
- 2 S-sulfanylglutathione + a reduced two electron carrier <-> bisorganyltrisulfane + hydrogen sulfide + an oxidized electron carrier in the cytosol. RXN-10851, no gene assigned.
- (S)-2-hydroxyglutarate + an oxidized electron carrier <-> 2-oxoglutarate + a reduced two electron carrier in the cytosol. 2-hydroxyglutarate dehydrogenase, encoded by bin_003_contig6_146449_147687_+.
- an N3-methylcytosine in DNA + 2-oxoglutarate + dioxygen -> a cytosine in DNA + CO2 + formaldehyde + succinate + H+ in the cytosol. RXN-18738, encoded by bin_003_contig9_146770_147411_-.
- S-adenosyl-L-methionine + a cytosine in DNA -> a 5-methylcytosine in DNA + S-adenosyl-L-homocysteine + H+ in the cytosol. DNA (cytosine-5-)-methyltransferase, encoded by (bin_003_contig3_328241_328849_+) or (bin_003_contig3_328863_329639_+).
- a cytosine in DNA + H2O -> a uracil in DNA + ammonia in the cytosol. single-stranded DNA(cytosine) aminohydrolase, no gene assigned.
- a uracil in DNA + H2O -> a DNA containing an apurinic/apyrimidinic site + uracil in the cytosol. UDG (ambiguous), encoded by bin_003_contig1_63646_64323_-.
- a DNA containing an apurinic/apyrimidinic site -> a DNA with 3'-terminal unsaturated sugar + a 5'-phospho-[DNA] + H+ in the cytosol. AP endonuclease class I, encoded by (bin_003_contig10_146543_146965_-) or (bin_003_contig10_146179_146457_-) or (bin_003_contig2_56537_57346_+).
- a [DNA]-3'-hydroxyl + a 5'-phospho-[DNA] + NAD+ -> a deoxyribonucleic acid + AMP + β-nicotinamide D-ribonucleotide + H+ in the cytosol. DNA joinase, encoded by (bin_003_contig2_33671_35413_+) or (bin_003_contig1_222060_224078_+).
- a deoxyribonucleic acid + H2O -> a deoxyribonucleic acid + a 2'-deoxyribonucleoside 5'-monophosphate in the cytosol. 3.1.11.1-RXN, encoded by bin_003_contig3_492142_493569_+.
- a 2'-deoxyribonucleoside 5'-triphosphate + a deoxyribonucleic acid -> a deoxyribonucleic acid + 2 phosphate in the cytosol. RXN-20927, encoded by (bin_003_contig2_6671_9460_+) or (bin_003_contig4_178250_181732_+) or (bin_003_contig3_179177_179548_+) or (bin_003_contig10_450237_451292_-) or (bin_003_contig7_219447_220547_-) or (bin_003_contig10_188676_189431_+) or (bin_003_contig5_31845_32255_-) or (bin_003_contig10_289865_291325_-) or (bin_003_contig12_217044_218054_-) or (bin_003_contig10_481710_482441_-) or (bin_003_contig4_42491_44692_-) or (bin_003_contig10_289237_289977_-) or (bin_003_contig5_82973_83482_+).
- a 2'-deoxyribonucleoside 5'-triphosphate + a deoxyribonucleic acid -> diphosphate + a deoxyribonucleic acid in the cytosol. DNA-DIRECTED-DNA-POLYMERASE-RXN, encoded by (bin_003_contig2_6671_9460_+) or (bin_003_contig4_178250_181732_+) or (bin_003_contig3_179177_179548_+) or (bin_003_contig10_450237_451292_-) or (bin_003_contig7_219447_220547_-) or (bin_003_contig10_188676_189431_+) or (bin_003_contig5_31845_32255_-) or (bin_003_contig10_289865_291325_-) or (bin_003_contig12_217044_218054_-) or (bin_003_contig10_481710_482441_-) or (bin_003_contig4_42491_44692_-) or (bin_003_contig10_289237_289977_-) or (bin_003_contig5_82973_83482_+).
- a 2'-deoxyribonucleoside 5'-monophosphate + H2O -> a 2'-deoxyribonucleoside + phosphate in the cytosol. RXN0-3741, encoded by bin_003_contig9_198803_199402_+.
- a 2'-deoxyribonucleoside + ATP -> a 2'-deoxyribonucleoside 5'-monophosphate + ADP + H+ in the cytosol. deoxynucleoside kinase, encoded by bin_003_contig3_92770_93444_-.
- β-nicotinamide D-ribonucleotide + H2O <-> ammonium + β-nicotinate D-ribonucleotide in the cytosol. Nicotinamide-D-ribonucleotide amidohydrolase, encoded by bin_003_contig6_298119_298613_+.
- a [DNA ligase]-N6-(5'-adenylyl)-L-lysine + a 5'-phospho-[DNA] + 2 H+ -> an adenosine-5'-diphospho-5'-[DNA] + a [DNA ligase]-L-lysine in the cytosol. RXN-17918, no gene assigned.
- an adenosine-5'-diphospho-5'-[DNA] + a [DNA]-3'-hydroxyl -> a deoxyribonucleic acid + AMP + H+ in the cytosol. RXN-17919, no gene assigned.
- NAD+ + a [DNA ligase]-L-lysine -> a [DNA ligase]-N6-(5'-adenylyl)-L-lysine + β-nicotinamide D-ribonucleotide + 2 H+ in the cytosol. RXN-17920, no gene assigned.
- uracil + FMN-N5-peroxide -> (Z)-3-ureidoacrylate + FMN-N5-oxide in the cytosol. RXN-20707, no gene assigned.
- (Z)-3-ureidoacrylate + H2O + H+ -> (Z)-3-aminoacrylate + CO2 + ammonium in the cytosol. (Z)-3-ureidoacrylate peracid amidohydrolase, encoded by (bin_003_contig12_308787_309314_+) or (bin_003_contig12_308605_308790_+).
- FMN-N5-oxide + NADH + H+ -> FMN + NAD+ + H2O in the cytosol. RXN-20706, no gene assigned.
- FMN + NADH + 2 H+ -> FMNH2 + NAD+ in the cytosol. FMNH2:NAD+ oxidoreductase, no gene assigned.
- thymine + dioxygen + FMNH2 + NADH -> (Z)-2-methylureidoacrylate + H2O + FMN + NAD+ + H+ in the cytosol. pyrimidine oxygenase, encoded by bin_003_contig12_307514_308605_+.
- (Z)-2-methylureidoacrylate + H2O + H+ -> (Z)-2-methylaminoacrylate + CO2 + ammonium in the cytosol. (Z)-2-methylureidoacrylate peracid amidohydrolase, encoded by (bin_003_contig12_308787_309314_+) or (bin_003_contig12_308605_308790_+).
- (Z)-2-methylureidoacrylate + H2O -> (Z)-2-methylaminoacrylate + carbamate + H+ in the cytosol. (Z)-2-methylureidoacrylate-peracid amidohydrolase, no gene assigned.
- FMN + NAD(P)H + 2 H+ -> FMNH2 + NAD(P)+ in the cytosol. FMN reductase, encoded by bin_003_contig12_349752_350303_+.
- FMNH2 + dioxygen -> FMN-N5-peroxide + 2 H+ in the cytosol. RXN-22443, no gene assigned.
- thymine + FMN-N5-peroxide -> (Z)-2-methylureidoacrylate + FMN-N5-oxide in the cytosol. RXN-20708, no gene assigned.
- isethionate + FMNH2 + dioxygen -> glycolaldehyde + sulfite + H2O + FMN + 2 H+ in the cytosol. FMNH2-dependent monooxygenase, encoded by (bin_003_contig12_351284_352429_+) or (bin_003_contig1_234565_235653_-).
- FMN + H2O -> riboflavin + phosphate in the cytosol. Riboflavin-5-phosphate phosphohydrolase (acid optimum), encoded by (bin_003_contig10_212097_212927_-) or (bin_003_contig7_43870_44586_-).
- riboflavin + NAD(P)H + 2 H+ -> reduced riboflavin + NAD(P)+ in the cytosol. riboflavin reductase (NADPH), encoded by (bin_003_contig12_310574_311095_+) or (bin_003_contig6_274269_276074_+) or (bin_003_contig7_9824_10525_-).
- reduced riboflavin + NADP+ <-> 2 H+ + riboflavin + NADPH in the cytosol. riboflavin reductase (NADPH), encoded by (bin_003_contig12_310574_311095_+) or (bin_003_contig6_274269_276074_+) or (bin_003_contig7_9824_10525_-).
- D-glucopyranose 6-phosphate + NAD(P)+ -> 6-phospho D-glucono-1,5-lactone + NAD(P)H + H+ in the cytosol. RXN-14819, encoded by bin_003_contig3_185307_186830_-.
- D-glyceraldehyde 3-phosphate + phosphate + NAD(P)+ <-> 3-phospho-D-glyceroyl phosphate + NAD(P)H + H+ in the cytosol. glyceraldehyde-3-phosphate dehydrogenase (NAD(P)+) (phosphorylating), encoded by (bin_003_contig3_111405_112403_+) or (bin_003_contig6_133728_134747_+).
- 3-phospho-D-glyceroyl phosphate + NADPH + H+ -> D-glyceraldehyde 3-phosphate + phosphate + NADP+ in the cytosol. D-Glyceraldehyde-3-phosphate:NADP+ oxidoreductase(phosphorylating), no gene assigned.
- D-glyceraldehyde + ATP <-> H+ + D-glyceraldehyde 3-phosphate + ADP in the cytosol. ATP:D-glyceraldehyde 3-phosphotransferase, encoded by bin_003_contig5_264958_266598_-.
- ammonium + 3 NAD(P)+ + 2 H2O <-> nitrite + 3 NAD(P)H + 5 H+ in the cytosol. nitrite reductase [NAD(P)H], encoded by (bin_003_contig11_177317_177643_-) or (bin_003_contig11_177640_180180_-).
- (6R)-L-erythro-6,7-dihydrobiopterin + NAD(P)H + H+ -> (6R)-L-erythro-5,6,7,8-tetrahydrobiopterin + NAD(P)+ in the cytosol. 6,7-dihydropteridine reductase, encoded by bin_003_contig1_91974_93158_-.
- L-quinate + NAD(P)+ -> 3-dehydroquinate + NAD(P)H + H+ in the cytosol. shikimate 3-dehydrogenase (NADP+), encoded by bin_003_contig11_234936_235754_+.
- 2 nitric oxide + 2 dioxygen + NAD(P)H -> 2 nitrate + NAD(P)+ + H+ in the cytosol. nitric oxide, NAD(P)H2:oxygen oxidoreductase, encoded by bin_003_contig1_91974_93158_-.
- shikimate + NAD(P)+ -> 3-dehydroshikimate + NAD(P)H + H+ in the cytosol. shikimate 3-dehydrogenase (NADP+), encoded by bin_003_contig11_234936_235754_+.
- a 5-methyltetrahydrofolate + NAD(P)+ <-> a 5,10-methylenetetrahydrofolate + NAD(P)H + H+ in the cytosol. 5-methyltetrahydrofolate:NAD+ oxidoreductase, encoded by bin_003_contig8_32209_33105_+.
- glyoxal + NAD(P)H + H+ -> glycolaldehyde + NAD(P)+ in the cytosol. aryl-alcohol dehydrogenase (NADP+), encoded by bin_003_contig10_489217_490020_-.
- NAD(P)+ + H+ + 2 e- -> NAD(P)H in the cytosol. RXN-16333, no gene assigned.
- an electron-transfer quinone + NAD(P)H + H+ -> an electron-transfer quinol + NAD(P)+ in the cytosol. NADH dehydrogenase (Menaquinone 7 & cpd00418 proton), encoded by (bin_003_contig12_313964_314563_+) or (bin_003_contig6_40790_41644_-) or (bin_003_contig5_58202_58978_+).
- 2 an electron-transfer quinol [cytosol] + dioxygen [cytosol] + 5 H+ [cytosol] -> 2 an electron-transfer quinone [cytosol] + 5 H+ [extracellular] + 2 H2O [cytosol]. RXN-17801, encoded by (bin_003_contig10_332212_333138_+) or (bin_003_contig10_330226_331152_+) or (bin_003_contig10_333138_333752_+) or (bin_003_contig10_331157_332209_+) or (bin_003_contig10_333752_334081_+).
- 3 an electron-transfer quinone + protoporphyrinogen IX -> 3 an electron-transfer quinol + protoporphyrin IX in the cytosol. RXN-21482, encoded by bin_003_contig7_2256_2792_-.
- 2 an electron-transfer quinol [cytosol] + 4 H+ [cytosol] + dioxygen [cytosol] -> 2 an electron-transfer quinone [cytosol] + 4 H+ [extracellular] + 2 H2O [cytosol]. RXN-20992, encoded by (bin_003_contig6_45098_46102_+) or (bin_003_contig10_132314_133885_-) or (bin_003_contig10_131163_132302_-) or (bin_003_contig6_43680_45095_+).
- an electron-transfer quinone + NADPH + H+ -> an electron-transfer quinol + NADP+ in the cytosol. NADPH dehydrogenase (quinone), encoded by (bin_003_contig13_206905_207273_-) or (bin_003_contig13_206693_206917_-).
- an electron-transfer quinone + H2O + a D-amino acid -> an electron-transfer quinol + a 2-oxo carboxylate + ammonium in the cytosol. D-amino acid dehydrogenase (quinone), encoded by bin_003_contig3_125275_126576_-.
- a 2-oxo carboxylate + ammonium + 2 e- + 2 H+ -> a D-amino acid + H2O in the cytosol. RXN0-6678, no gene assigned.
- an L-amino acid <-> a D-amino acid in the cytosol. amino-acid racemase, encoded by (bin_003_contig7_46192_46809_-) or (bin_003_contig8_49136_49987_+).
- a 2-oxo carboxylate + H+ -> an aldehyde + CO2 in the cytosol. 2-oxo-acid carboxy-lyase, encoded by bin_003_contig1_240428_242083_+.
- L-alanine + a 2-oxo carboxylate <-> pyruvate + an L-amino acid in the cytosol. alanine-oxo-acid transaminase, encoded by (bin_003_contig1_247076_248308_+) or (bin_003_contig9_197403_198620_+).
- an α-(γ-L-glutamyl)-L-amino acid <-> an L-amino acid + 5-oxo-L-proline in the cytosol. gamma-glutamylcyclotransferase, encoded by bin_003_contig3_240352_241020_-.
- pyruvate + ammonium + 2 H+ + 2 e- -> D-alanine + H2O in the cytosol. RXN0-6684, no gene assigned.
- ubiquinone-6 + pyruvate + H2O -> ubiquinol-6 + CO2 + acetate in the cytosol. RXN-11496-YEAST, encoded by bin_003_contig12_416408_418129_+.
- H2O + N-acetyl-D-galactosamine 6-phosphate <-> D-galactosamine 6-phosphate + acetate in the cytosol. N-Acetyl-D-galactosamine 6-phosphate amidohydrolase, encoded by (bin_003_contig10_394427_395590_-) or (bin_003_contig10_167290_168438_+).
- acetate + CO2 + 2 H+ + 2 e- -> pyruvate + H2O in the cytosol. RXN0-6375, no gene assigned.
- pyruvate + 2 H+ + 2 e- -> (R)-lactate in the cytosol. RXN0-5261, no gene assigned.
- (R)-lactate + 2 an oxidized c-type cytochrome <-> pyruvate + 2 a reduced c-type cytochrome + 2 H+ in the cytosol. D-lactate dehydrogenase (cytochrome), encoded by bin_003_contig10_61526_63265_+.
- pyruvate + hydroxylamine -> pyruvic oxime + H2O in the cytosol. RXN-3482, no gene assigned.
- H+ + pyruvate + thiamine diphosphate -> 2-(α-hydroxyethyl)thiamine diphosphate + CO2 in the cytosol. pyruvate:thiamin diphosphate acetaldehydetransferase (decarboxylating), no gene assigned.